One subsystem of Hyphomicrobium-nitrativorans (paromita98/RECONSTRUCTION-OF-GENOME-SCALE-METABOLIC-MODEL), a genome-scale metabolic model of Hyphomicrobium nitrativorans: 8 reactions and 1 gene.

1. L-Ornithine:2-oxo-acid aminotransferase, EC 2.6.1.13
   2-Oxoglutarate + Ornithine <-> L-Glutamate + L-Glutamate5-semialdehyde  (cytosol)

2. L-glutamate 5-semialdehyde dehydratase (spontaneous)
   L-Glutamate5-semialdehyde -> H+ + H2O + 1-Pyrroline-5-carboxylate  (cytosol)

3. L-Proline:NAD+ 5-oxidoreductase, EC 1.5.1.2
   2 H+ + NADH + 1-Pyrroline-5-carboxylate -> NAD + L-Proline  (cytosol)

4. proline oxidase, EC 1.5.5.2
   L-Proline + Ubiquinone-8 -> H+ + 1-Pyrroline-5-carboxylate + Ubiquinol-8  (cytosol)
   Genes: NC_022997_1_3136307_3133275

5. L-Proline:NADP+ 5-oxidoreductase, EC 1.5.1.2
   2 H+ + NADPH + 1-Pyrroline-5-carboxylate -> NADP + L-Proline  (cytosol)

6. L-ornithine:2-oxoglutarate aminotransferase, EC 2.6.1.13
   2-Oxoglutarate + Ornithine -> H+ + H2O + L-Glutamate + 3,4-Dihydro-2H-Pyrrole-2-carboxylate  (cytosol)

7. trans-4-Hydroxy-L-proline:NAD+ 5-oxidoreductase, EC 1.5.1.2
   NAD + trans-4-Hydroxy-L-proline -> 2 H+ + NADH + 3-Hydroxy-L-1-pyrroline-5-carboxylate  (cytosol)

8. trans-4-Hydroxy-L-proline:NADP+ 5-oxidoreductase, EC 1.5.1.2
   NADP + trans-4-Hydroxy-L-proline -> 2 H+ + NADPH + 3-Hydroxy-L-1-pyrroline-5-carboxylate  (cytosol)

Subsystem: L-proline biosynthesis III